Cardiolipin Biosynthesis CL(10:0/11:0/a-17:0/24:0) (SMP0176205)

Organism: Homo sapiens
Category: Metabolite Pathway / Metabolic

Description
Cardiolipin (CL) is an important component of the inner mitochondrial membrane where it constitutes about 20% of the total lipid composition. It is essential for the optimal function of numerous enzymes that are involved in mitochondrial energy metabolism (Wikipedia). Cardiolipin biosynthesis occurs mainly in the mitochondria, but there also exists an alternative synthesis route for CDP-diacylglycerol that takes place in the endoplasmic reticulum. This second route may supplement this pathway. All membrane-localized enzymes are coloured dark green in the image. First, dihydroxyacetone phosphate (or glycerone phosphate) from glycolysis is used by the cytosolic enzyme glycerol-3-phosphate dehydrogenase [NAD(+)] to synthesize sn-glycerol 3-phosphate. Second, the mitochondrial outer membrane enzyme glycerol-3-phosphate acyltransferase esterifies an acyl-group to the sn-1 position of sn-glycerol 3-phosphate to form 1-acyl-sn-glycerol 3-phosphate (lysophosphatidic acid or LPA). Third, the enzyme 1-acyl-sn-glycerol-3-phosphate acyltransferase converts LPA into phosphatidic acid (PA or 1,2-diacyl-sn-glycerol 3-phosphate) by esterifying an acyl-group to the sn-2 position of the glycerol backbone. PA is then transferred to the inner mitochondrial membrane to continue cardiolipin synthesis. Fourth, magnesium-dependent phosphatidate cytidylyltransferase catalyzes the conversion of PA into CDP-diacylglycerol. Fifth, CDP-diacylglycerol--glycerol-3-phosphate 3-phosphatidyltransferase synthesizes phosphatidylglycerophosphate (PGP). Sixth, phosphatidylglycerophosphatase and protein-tyrosine phosphatase dephosphorylates PGP to form phosphatidylglycerol (PG). Last, cardiolipin synthase catalyzes the synthesis of cardiolipin by transferring a phosphatidyl group from a second CDP-diacylglycerol to PG. It requires a divalent metal cation cofactor.

References
PMID 16678169, PMID 21173190, PMID 22409430, PMID 16460752, PMID 24549054, PMID 7772607, PMID 14702039, PMID 17974005